Organism: Homo sapiens
Category: Metabolic

## Summary
A triglyceride (TG, triacylglycerol, TAG, or triacylglyceride) is an ester derived from glycerol and three fatty acids. Triglycerides are the main constituents of body fat in humans and other animals, as well as vegetable fat. They are also present in the blood to enable the bidirectional transference of adipose fat and blood glucose from the liver, and are a major component of human skin oils. (Wikipedia) De novo biosynthesis of triglycerides is also known as the phosphatidic acid pathway, and it is mainly associated with the liver and adipose tissue. All membrane-localized enzymes are coloured dark green in the image. First, dihydroxyacetone phosphate (or glycerone phosphate) from glycolysis is used by the cytosolic enzyme glycerol-3-phosphate dehydrogenase [NAD(+)] to synthesize sn-glycerol 3-phosphate. Second, the mitochondrial outer membrane enzyme glycerol-3-phosphate acyltransferase esterifies an acyl-group to the sn-1 position of sn-glycerol 3-phosphate to form 1-acyl-sn-glycerol 3-phosphate (lysophosphatidic acid or LPA). The next three steps are localized to the endoplasmic reticulum membrane. The enzyme 1-acyl-sn-glycerol-3-phosphate acyltransferase converts LPA into phosphatidic acid (1,2-diacyl-sn-glycerol 3-phosphate) by esterifying an acyl-group to the sn-2 position of the glycerol backbone. Next, magnesium-dependent phosphatidate phosphatase catalyzes the conversion of phosphatidic acid into diacylglycerol. Last, the enzyme diacylglycerol O-acyltransferase synthesizes triacylglycerol from diacylglycerol and a fatty acyl-CoA.

## Reactions and transport
1. NADH + Dihydroxyacetone phosphate + Hydrogen Ion => NAD + Glycerol 3-phosphate; catalyst: Glycerol-3-phosphate dehydrogenase [NAD(+)], cytoplasmic (GPD1)
2. Linoleoyl-CoA + Glycerol 3-phosphate => Coenzyme A + LPA(18:2(9Z,12Z)/0:0); catalyst: Glycerol-3-phosphate acyltransferase 1, mitochondrial (GPAM)
3. LPA(18:2(9Z,12Z)/0:0) + Eicosatetraenoyl-CoA => Coenzyme A + PA(18:2(9Z,12Z)/20:4(8Z,11Z,14Z,17Z)); catalyst: 1-acyl-sn-glycerol-3-phosphate acyltransferase alpha (AGPAT1)
4. Water + PA(18:2(9Z,12Z)/20:4(8Z,11Z,14Z,17Z)) => DG(18:2(9Z,12Z)/20:4(8Z,11Z,14Z,17Z)/0:0) + Phosphate; catalyst: Phosphatidate phosphatase LPIN1 (LPIN1)
5. DG(18:2(9Z,12Z)/20:4(8Z,11Z,14Z,17Z)/0:0) + Adrenoyl-CoA => Coenzyme A + TG(18:2(9Z,12Z)/20:4(8Z,11Z,14Z,17Z)/22:4(7Z,10Z,13Z,16Z)); catalyst: Diacylglycerol O-acyltransferase 1 (DGAT1)

## Linked pathways
Glycolysis via Dihydroxyacetone phosphate

## Proteins
Glycerol-3-phosphate acyltransferase 1, mitochondrial (GPAM, Q9HCL2); Glycerol-3-phosphate dehydrogenase [NAD(+)], cytoplasmic (GPD1, P21695); 1-acyl-sn-glycerol-3-phosphate acyltransferase alpha (AGPAT1, Q99943); Diacylglycerol O-acyltransferase 1 (DGAT1, O75907); Phosphatidate phosphatase LPIN1 (LPIN1, Q14693)

## Metabolites
Adrenoyl-CoA; Coenzyme A; DG(18:2(9Z,12Z)/20:4(8Z,11Z,14Z,17Z)/0:0); Dihydroxyacetone phosphate; Eicosatetraenoyl-CoA; Glycerol 3-phosphate; Hydrogen Ion; LPA(18:2(9Z,12Z)/0:0); Linoleoyl-CoA; NAD; NADH; PA(18:2(9Z,12Z)/20:4(8Z,11Z,14Z,17Z)); Phosphate; TG(18:2(9Z,12Z)/20:4(8Z,11Z,14Z,17Z)/22:4(7Z,10Z,13Z,16Z)); Water

## References
PMID 18238778, PMID 21873652, PMID 16214399, PMID 8944226, PMID 24549054, PMID 7772607, PMID 14702039, PMID 17974005

Pathway: De Novo Triacylglycerol Biosynthesis TG(18:2(9Z,12Z)/20:4(8Z,11Z,14Z,17Z)/22:4(7Z,10Z,13Z,16Z)) (SMP0024380, PW025255)